blankName (saracardoso/Metabolic_Models): Sphingolipid metabolism
Organism: Homo sapiens
120 reactions and 134 genes.

1. MAR00738, EC 2.3.1.50
   H+ + palmitoyl-CoA + serine → 3-dehydrosphinganine + CO2 + CoA  (cytosol)
   Genes: SPTLC1 and SPTLC2 and SPTLC3
   Evidence: PMID 17023427, 9363775, 17331073, 11242114, 10722674, 12704216, 1317856

2. MAR00741, EC 1.1.1.102
   3-dehydrosphinganine + H+ + NADPH → NADP+ + sphinganine  (cytosol)
   Genes: KDSR
   Evidence: PMID 15328338, 1317856

3. MAR00744, EC 2.7.1.91
   ATP + sphinganine → ADP + H+ + sphinganine-1-phosphate  (cytosol)
   Genes: SPHK2 or DBP or SPHK1
   Evidence: PMID 10947957, 10751414, 10802064, 11410609, 2061324 Closed in the default model.

4. MAR00746, EC 3.1.3.4
   H2O + sphinganine-1-phosphate → Pi + sphinganine  (cytosol)
   Genes: PLPP1 or LPIN2 or LPIN3 or LPIN1 or PLPP2 or PLPP3
   Evidence: PMID 12411432, 12815058, 7575445 Closed in the default model.

5. MAR00750, EC 2.3.1.24
   sphinganine + acyl-CoA pool → CoA + dihydroceramide pool + H+  (cytosol)
   Genes: CERS4 or CERS5 or CERS2 or CERS3 or CERS6 or CERS1
   Evidence: PMID 16793762, 16100120, 18165233, 1317856, 9655376 Closed in the default model.

6. MAR00753, EC 3.5.1.23
   dihydroceramide pool + H2O ⇌ sphinganine + fatty acid pool  (cytosol)
   Genes: ACER3 or ASAH1 or ACER1 or ACER2 or ASAH2
   Evidence: PMID 12133002, 4475632, 5810070

7. MAR00754, EC 1.14.-.-
   dihydroceramide pool + H+ + NADPH + O2 → ceramide pool + 2 H2O + NADP+  (cytosol)
   Genes: DEGS1 or DEGS2
   Evidence: PMID 11937514, 9188692, 16137923, 9312549, 9677340, 8449895, 10880336, 10722759, 11937514, 8449895, 11937514, 10722759, 11937514, 8449895, 10880336, 10722759, 10880336 Closed in the default model.

8. MAR00736, EC 2.7.8.27
   ceramide pool + PC-LD pool → 1,2-diacylglycerol-LD-PC pool + SM pool  (cytosol)
   Genes: SGMS2 or SGMS1
   Evidence: PMID 17449912, 14685263, 19233134, 4339164, 4817756, 17982138

9. MAR00795, EC 3.1.4.12
   H2O + SM pool → ceramide pool + H+ + phosphocholine  (cytosol)
   Genes: SMPD3 or SMPD2 or SMPD4 or SMPD1 or ENPP7
   Evidence: PMID 10823942, 12885774, 37279 Closed in the default model.

10. MAR00758, EC 2.3.1.24
   ceramide pool + CoA + H+ → sphingosine + acyl-CoA pool  (cytosol)
   Genes: CERS4 or CERS5 or CERS2 or CERS3 or CERS6 or CERS1
   Evidence: PMID 17713573, 1317856, 9655376

11. MAR00773, EC 2.7.1.91
   ATP + sphingosine → ADP + H+ + sphingosine-1-phosphate  (cytosol)
   Genes: SPHK2 or DBP or SPHK1
   Evidence: PMID 10947957, 10751414, 10802064, 11410609, 2061324 Closed in the default model.

12. MAR00775, EC 3.1.3.4
   H2O + sphingosine-1-phosphate → Pi + sphingosine  (cytosol)
   Genes: PLPP1 or LPIN2 or LPIN3 or LPIN1 or PLPP2 or PLPP3
   Evidence: PMID 9705349 Closed in the default model.

13. MAR00779, EC 4.1.2.27
   sphingosine-1-phosphate → ethanolamine-phosphate + hexadecenal  (cytosol)
   Genes: SGPL1
   Evidence: PMID 18558101, 11018465, 2061324, 5432798

14. MAR00748, EC 4.1.2.27
   ethanolamine-phosphate + hexadecanal → sphinganine-1-phosphate  (cytosol)
   Genes: SGPL1
   Evidence: PMID 8558101, 11018465, 2061324, 5432798

15. MAR00781, EC 1.3.1.27
   H+ + hexadecenal + NADPH → hexadecanal + NADP+  (cytosol)

16. MAR00760, EC 2.7.1.138
   ATP + ceramide pool → ADP + ceramide-1P pool + H+  (cytosol)
   Genes: CERK
   Evidence: PMID 11956206 Closed in the default model.

17. MAR00767, EC 3.1.3.4
   ceramide-1P pool + H2O → ceramide pool + Pi  (cytosol)
   Genes: PLPP1 or LPIN2 or PLPPR2 or PLPPR4 or PLPPR3 or LPIN3 or LPIN1 or PLPP2 or PLPP5 or PLPP3 or PLPP4
   Evidence: PMID 8403799 Closed in the default model.

18. MAR00761, EC 2.4.1.80
   ceramide pool + UDP-glucose → glucosylceramide pool + H+ + UDP  (cytosol)
   Genes: UGCG
   Evidence: PMID 10856719

19. MAR00762, EC 3.2.1.45
   glucosylceramide pool + H2O → ceramide pool + glucose  (cytosol)
   Genes: GBA2 or GBA1 or GBA3
   Evidence: PMID 12133002, 4475632, 5810070

20. Ceramide Diffusion
   ceramide pool [extracellular] ⇌ ceramide pool [cytosol]

21. MAR08245
   H2O + SM pool → sphingosylphosphorylcholine + fatty acid pool  (cytosol) Closed in the default model.

22. MAR08246, EC 3.1.4.12
   H2O + sphingosylphosphorylcholine → H+ + phosphocholine + sphingosine  (cytosol)
   Genes: SMPD3 or SMPD2 or SMPD4 or SMPD1 or ENPP7 Closed in the default model.

23. MAR08219
   dihydroceramide pool + NADP+ → ceramide pool + H+ + NADPH  (cytosol)
   Genes: DEGS1 or DEGS2

24. MAR08220
   dihydroceramide pool + FAD → ceramide pool + FADH2  (cytosol)
   Genes: DEGS1 or DEGS2 Closed in the default model.

25. RE2675C
   dihydroceramide pool + H+ + NADH + O2 → ceramide pool + 2 H2O + NAD+  (cytosol)
   Evidence: PMID 10722759, 10880336, 11937514, 8449895 Closed in the default model.

26. MAR00763, EC 2.7.8.3
   CDP-choline + ceramide pool → CMP + H+ + SM pool  (endoplasmic reticulum)
   Evidence: PMID 10856719, 13610834 Closed in the default model.

27. MAR00783, EC 3.1.3.4
   H2O + sphingosine-1-phosphate → Pi + sphingosine  (extracellular)
   Genes: PLPP1 or PLPP2 or PLPP3
   Evidence: PMID 9705349 Closed in the default model.

28. MAR08147, EC 2.4.1.-
   glucosylceramide pool + UDP-galactose → H+ + LacCer pool + UDP  (Golgi apparatus)
   Genes: B3GNT3 Closed in the default model.

29. MAR08148, EC 2.4.1.228
   LacCer pool + UDP-galactose → globotriaosylceramide + H+ + UDP  (Golgi apparatus)
   Genes: A4GALT

30. MAR08149, EC 2.4.1.79
   globotriaosylceramide + UDP-N-acetyl-D-galactosamine → globoside + H+ + UDP  (Golgi apparatus)
   Genes: B3GALNT1

31. MAR08150, EC 2.4.1.-
   globoside + UDP-galactose → galactosylgloboside + H+ + UDP  (Golgi apparatus)
   Genes: B3GALT5

32. MAR08151, EC 2.4.1.-
   galactosylgloboside + UDP-N-acetylglucosamine → glcnac-gal-globoside + H+ + UDP  (Golgi apparatus)
   Genes: B3GNT3 Closed in the default model.

33. MAR08152, EC 2.4.1.-
   glcnac-gal-globoside + UDP-galactose → gal-glcnac-gal-globoside + H+ + UDP  (Golgi apparatus)
   Genes: B3GNT3 Closed in the default model.

34. MAR08155, EC 2.4.99.4
   CMP-N-acetylneuraminate + galactosylgloboside → CMP + H+ + sialyl-galactosylgloboside  (Golgi apparatus)
   Genes: ST3GAL1 or ST3GAL4 or ST3GAL2

35. MAR08156, EC 2.4.99.-
   CMP-N-acetylneuraminate + sialyl-galactosylgloboside → CMP + H+ + sialyl(1,3)-sialyl(2,6)-galactosylgloboside  (Golgi apparatus)
   Genes: ST6GALNAC2 Closed in the default model.

36. MAR08159, EC 2.4.99.-
   CMP-N-acetylneuraminate + sialyl-galactosylgloboside → CMP + H+ + sialyl(2,3)-sialyl(2,6)-galactosylgloboside  (Golgi apparatus)
   Genes: ST6GALNAC2 Closed in the default model.

37. MAR08162, EC 2.4.99.8
   CMP-N-acetylneuraminate + sialyl-galactosylgloboside → CMP + disialylgalactosylgloboside + H+  (Golgi apparatus)
   Genes: ST8SIA1

38. MAR08221, EC 2.4.1.69
   galactosylgloboside + GDP-L-fucose → fucosyl-galactosylgloboside + GDP + H+  (Golgi apparatus)
   Genes: FUT1 or FUT2 Closed in the default model.

39. MAR08194, EC 2.4.1.-
   globoside + N-acetylgalactosamine → beta-GalNAc-globoside + H2O  (Golgi apparatus)
   Genes: B3GNT3 Closed in the default model.

40. MAR08198, EC 2.4.1.88
   globoside + UDP-N-acetyl-D-galactosamine → alpha-GalNAc-globoside + H+ + UDP  (Golgi apparatus)
   Genes: GBGT1

41. MAR08249, EC 2.4.1.-
   globotriaosylceramide + UDP-galactose → galthcrm heparan sulfate + H+ + UDP  (Golgi apparatus)
   Genes: B3GNT3 Closed in the default model.

42. MAR08250, EC 2.4.1.-
   galthcrm heparan sulfate + UDP-galactose → galgalthcrm heparan sulfate + H+ + UDP  (Golgi apparatus)
   Genes: B3GNT3 Closed in the default model.

43. MAR08251, EC 2.4.1.-
   galgalthcrm heparan sulfate + UDP-galactose → galgalgalthcrm heparan sulfate + H+ + UDP  (Golgi apparatus)
   Genes: B3GNT3 Closed in the default model.

44. MAR08165, EC 2.4.1.92
   LacCer pool + UDP-N-acetyl-D-galactosamine → GA2 + H+ + UDP  (Golgi apparatus)
   Genes: B4GALNT1 Closed in the default model.

45. MAR08166, EC 2.4.1.62
   GA2 + UDP-galactose → GA1 + H+ + UDP  (Golgi apparatus)
   Genes: B3GALT4

46. MAR08167, EC 2.4.99.4
   CMP-N-acetylneuraminate + GA1 → CMP + GM1b + H+  (Golgi apparatus)
   Genes: ST3GAL1 or ST3GAL4 or ST3GAL2

47. MAR08168, EC 2.4.99.-, 2.4.99.7
   CMP-N-acetylneuraminate + GM1b → CMP + GD1alpha + H+  (Golgi apparatus)
   Genes: ST6GALNAC5 or ST6GALNAC4 or ST6GALNAC6 or ST6GALNAC3 Closed in the default model.

48. MAR08169, EC 2.4.99.-
   CMP-N-acetylneuraminate + GD1alpha → CMP + GT1aalpha + H+  (Golgi apparatus)
   Genes: ST6GALNAC2 Closed in the default model.

49. MAR08170, EC 2.4.99.-
   CMP-N-acetylneuraminate + GT1aalpha → CMP + GQ1balpha + H+  (Golgi apparatus)
   Genes: ST6GALNAC2

50. MAR08171, EC 2.4.99.-
   CMP-N-acetylneuraminate + GM1b → CMP + GD1c + H+  (Golgi apparatus)
   Genes: ST8SIA5
   Evidence: PMID 9199191

51. MAR08172, EC 2.4.99.-
   CMP-N-acetylneuraminate + GA2 → CMP + GM2alpha + H+  (Golgi apparatus)
   Genes: ST6GALNAC2

52. MAR08173, EC 2.4.1.-
   GM2alpha + UDP-galactose → GM1alpha + H+ + UDP  (Golgi apparatus)
   Genes: B3GNT3

53. MAR08174, EC 2.4.99.-
   CMP-N-acetylneuraminate + GM1alpha → CMP + GD1beta + H+  (Golgi apparatus)
   Genes: ST6GALNAC2

54. MAR08184, EC 2.4.99.9
   CMP-N-acetylneuraminate + LacCer pool → CMP + GM3 + H+  (Golgi apparatus)
   Genes: ST3GAL5

55. MAR08179
   CMP-N-acetylneuraminate + GM3 → CMP + GD3 + H+  (Golgi apparatus)
   Genes: ST8SIA1

56. MAR08180, EC 2.4.99.-
   CMP-N-acetylneuraminate + GD3 → CMP + GT3 + H+  (Golgi apparatus)
   Genes: ST8SIA5
   Evidence: PMID 9199191

57. MAR08192, EC 2.4.1.92
   GT3 + UDP-N-acetyl-D-galactosamine → GT2 + H+ + UDP  (Golgi apparatus)
   Genes: B4GALNT1 Closed in the default model.

58. MAR08187, EC 2.4.1.62
   GT2 + UDP-galactose → GT1c + H+ + UDP  (Golgi apparatus)
   Genes: B3GALT4 Closed in the default model.

59. MAR08176, EC 2.4.99.-
   CMP-N-acetylneuraminate + GT1c → CMP + GQ1c + H+  (Golgi apparatus)
   Genes: ST6GALNAC2 Closed in the default model.

60. MAR08177, EC 2.4.99.-
   CMP-N-acetylneuraminate + GQ1c → CMP + GP1c + H+  (Golgi apparatus)
   Genes: ST8SIA5
   Evidence: PMID 1606358 Closed in the default model.

61. MAR08183, EC 2.4.99.-
   CMP-N-acetylneuraminate + GQ1c → CMP + GP1calpha + H+  (Golgi apparatus)
   Genes: ST8SIA5 Closed in the default model.

62. MAR08228
   acetyl-CoA + GT3 → 9-O-acetylated-GT3 + CoA  (Golgi apparatus)
   Genes: SLC33A1

63. MAR08191, EC 2.4.1.92
   GD3 + UDP-N-acetyl-D-galactosamine → GD2 + H+ + UDP  (Golgi apparatus)
   Genes: B4GALNT1

64. MAR08186, EC 2.4.1.62
   GD2 + UDP-galactose → GD1b + H+ + UDP  (Golgi apparatus)
   Genes: B3GALT4

65. MAR08189, EC 2.4.99.4
   CMP-N-acetylneuraminate + GD1b → CMP + GT1b + H+  (Golgi apparatus)
   Genes: ST3GAL1 or ST3GAL4 or ST3GAL2

66. MAR08178, EC 2.4.99.-
   CMP-N-acetylneuraminate + GT1b → CMP + GQ1balpha + H+  (Golgi apparatus)
   Genes: ST6GALNAC6

67. MAR08181, EC 2.4.99.-
   CMP-N-acetylneuraminate + GT1b → CMP + GQ1b + H+  (Golgi apparatus)
   Genes: ST8SIA5
   Evidence: PMID 9199191 Closed in the default model.

68. MAR08226
   acetyl-CoA + GD3 → 9-O-acetylated-GD3 + CoA  (Golgi apparatus)
   Genes: SLC33A1

69. MAR08190, EC 2.4.1.92
   GM3 + UDP-N-acetyl-D-galactosamine → GM2 + H+ + UDP  (Golgi apparatus)
   Genes: B4GALNT1 Closed in the default model.

70. MAR08185, EC 2.4.1.62
   GM2 + UDP-galactose → GM1 + H+ + UDP  (Golgi apparatus)
   Genes: B3GALT4

71. MAR08188, EC 2.4.99.4
   CMP-N-acetylneuraminate + GM1 → CMP + GD1a + H+  (Golgi apparatus)
   Genes: ST3GAL1 or ST3GAL4 or ST3GAL2

72. MAR08175, EC 2.4.99.-
   CMP-N-acetylneuraminate + GD1a → CMP + GT1aalpha + H+  (Golgi apparatus)
   Genes: ST6GALNAC6

73. MAR08182, EC 2.4.99.-
   CMP-N-acetylneuraminate + GD1a → CMP + GT1a + H+  (Golgi apparatus)
   Genes: ST8SIA5
   Evidence: PMID 9199191 Closed in the default model.

74. MAR08197
   beta-GalNAc-globoside + H+ + UDP → globoside + UDP-N-acetyl-D-galactosamine  (lysosome) Closed in the default model.

75. MAR08201, EC 3.2.1.49
   alpha-GalNAc-globoside + H+ + UDP → globoside + UDP-N-acetyl-D-galactosamine  (lysosome)
   Genes: NAGA

76. MAR00786, EC 3.2.1.23
   H2O + LacCer pool → galactose + glucosylceramide pool  (lysosome)
   Genes: LCT and GLB1L and GLB1 and TMPPE Closed in the default model.

77. MAR08206, EC 2.8.2.11
   D-galactosyl-N-acylsphingosine + PAPS → H+ + PAP + sulfatide galactocerebroside  (Golgi apparatus)
   Genes: GAL3ST1 Closed in the default model.

78. MAR08209
   H2O + sulfatide galactocerebroside → D-galactosyl-N-acylsphingosine + H+ + sulfate  (lysosome)
   Genes: ARSA Closed in the default model.

79. MAR08210, EC 3.2.1.46
   D-galactosyl-N-acylsphingosine + H2O → ceramide pool + galactose  (lysosome)
   Genes: GALC Closed in the default model.

80. MAR08211
   ceramide pool + H2O → sphingosine + fatty acid pool  (lysosome)
   Genes: ASAH1 Closed in the default model.

81. MAR08212, EC 2.8.2.11
   digalactosylceramide + PAPS → digalactosylceramidesulfate + H+ + PAP  (Golgi apparatus)
   Genes: GAL3ST1 Closed in the default model.

82. MAR08217, EC 3.2.1.22
   digalactosylceramide + H2O → D-galactosyl-N-acylsphingosine + galactose  (lysosome)
   Genes: GLA

83. MAR08224
   acetyl-CoA + GD3 → 9-O-acetylated-GD3 + CoA  (cytosol)
   Genes: SLC33A1

84. MAR08227
   acetyl-CoA + GT3 → 9-O-acetylated-GT3 + CoA  (cytosol)
   Genes: SLC33A1

85. MAR08233, EC 3.1.3.-
   H2O + sphinganine-1-phosphate → Pi + sphinganine  (endoplasmic reticulum)
   Genes: SGPP1

86. MAR08235, EC 3.1.3.-
   H2O + sphingosine-1-phosphate → Pi + sphingosine  (endoplasmic reticulum)
   Genes: SGPP1

87. MAR08238, EC 4.1.2.27
   H2O + sphingosine-1-phosphate → ethanolamine-phosphate + H+ + palmitate  (endoplasmic reticulum)
   Genes: SGPL1

88. MAR08248, EC 2.4.1.80
   ceramide pool + UDP-glucose → glucosylceramide pool + H+ + UDP  (endoplasmic reticulum)
   Genes: UGCG

89. MAR00765, EC 2.4.1.-
   glucosylceramide pool + UDP-galactose → H+ + LacCer pool + UDP  (endoplasmic reticulum)
   Genes: GLT8D1 or B4GALT7 or PIGV or PIGB or POMGNT1 or B4GALT1 or UGGT2 or GALNTL5 or GALNT7 or B4GALT2 or A4GNT or B4GALT6 or PIGZ or GLT8D2 or B4GALT4 or GCNT7 or STT3A or UGGT1 or B4GALNT3 or PIGM or OGT or GBGT1 or B3GNT7 or B4GALT5 or B4GALT3 or B3GALT2 or B3GALNT2 or POGLUT1 or STT3B or B4GALNT2 or MGAT5B or B3GNT2 or B3GALT1 or FUT9 or POFUT3 or QTGAL or B3GNT4 or B3GNT5 or B3GNT8 or B3GNT3 or FUT7 or B4GALNT4 or B3GALT5 or B3GLCT or ALG1L1P or FUT4 or POFUT4 or B3GNT6 or GLT6D1 or MGAT4D or B3GNT9 or ALG1L2
   Evidence: PMID 10856719

90. Beta-1, 4 N-Acetylgalactosaminyltransferase, EC 2.4.1.92
   UDP-N-acetyl-D-galactosamine + Galactosyl Glucosyl Ceramide → GA2 + H+ + UDP  (Golgi apparatus)
   Genes: B4GALNT1
   Evidence: PMID 1601877, 8702839

91. Beta-Galactosidase, Lysosomal
   H2O + Ganglioside Gm1 → galactose + GM2  (lysosome)
   Genes: CTSA or GALNS or GLB1 or GM2A or PSAP or NEU1 Closed in the default model.

92. Hexosaminidase A, Lysosomal
   GM2 + H2O → GM3 + N-acetylgalactosamine  (lysosome)
   Genes: HEXB and GM2A and HEXA

93. Sialidase, Lysosomal (Neu1)
   GM3 + H2O → N-acetylneuraminate + Galactosyl Glucosyl Ceramide  (lysosome)
   Genes: CTSA and GALNS and GLB1 and NEU1

94. Beta-Galactosidase, Lysosomal
   H2O + GA1 → galactose + GA2  (lysosome)
   Genes: CTSA or GALNS or GLB1 or GM2A or PSAP or NEU1

95. Hexosaminidase A;Lysosomal Or Hexosaminidase B;Lysosomal
   H2O + GA2 → N-acetylgalactosamine + Galactosyl Glucosyl Ceramide  (lysosome)
   Genes: (HEXB and GM2A and HEXA) or (HEXB and GM2A)

96. Beta-Galactosidase, Lysosomal
   H2O + GD1b → galactose + GD2  (lysosome)
   Genes: GLB1

97. Hexosaminidase A, Lysosomal
   H2O + GD2 → N-acetylgalactosamine + GD3  (lysosome)
   Genes: HEXB and HEXA

98. Alpha-Galactosidase, Lysosomal
   globotriaosylceramide + H2O → galactose + Galactosyl Glucosyl Ceramide  (lysosome)
   Genes: GLA and PSAP

99. Sialidase, Cytosol (Neu2)
   GD1a + H2O → N-acetylneuraminate + Ganglioside Gm1  (cytosol)
   Genes: NEU2 Closed in the default model.

100. Sialidase, Cytosol (Neu2)
   H2O + Ganglioside Gm1 → GA1 + N-acetylneuraminate  (cytosol)
   Genes: NEU2

101. Sialidase, Cytosol (Neu2)
   GD1b + H2O → N-acetylneuraminate + Ganglioside Gm1  (cytosol)
   Genes: NEU2

102. Sialidase, Plasma Membrane (Neu3)
   GD1c + H2O → N-acetylneuraminate + GM1b  (extracellular)

103. Sialidase, Plasma Membrane (Neu3)
   H2O + GM1b → N-acetylneuraminate + GA1  (extracellular)
   Genes: NEU3

104. Sialidase, Plasma Membrane (Neu3)
   H2O + GD1a → N-acetylneuraminate + Ganglioside Gm1  (extracellular)
   Genes: NEU3 Closed in the default model.

105. Sialidase, Plasma Membrane (Neu3)
   GQ1b + H2O → N-acetylneuraminate + GT1b  (extracellular)
   Genes: NEU3 Closed in the default model.

106. Sialidase, Plasma Membrane (Neu3)
   H2O + GT1b → N-acetylneuraminate + GD1b  (extracellular)
   Genes: NEU3 Closed in the default model.

107. Sialidase, Plasma Membrane (Neu3)
   H2O + GD1b → N-acetylneuraminate + Ganglioside Gm1  (extracellular)
   Genes: NEU3 Closed in the default model.

108. Sialidase, Plasma Membrane (Neu3)
   H2O + GD2 → GM2 + N-acetylneuraminate  (extracellular)
   Genes: NEU3 Closed in the default model.

109. Hexosaminidase A, Plasma Membrane
   H2O + GM2 → N-acetylgalactosamine + GM3  (extracellular)
   Genes: HEXB and GM2A and HEXA

110. Sialidase, Plasma Membrane (Neu3)
   H2O + GM3 → N-acetylneuraminate + Galactosyl Glucosyl Ceramide  (extracellular)
   Genes: NEU3 Closed in the default model.

111. Beta-Galactosidase, Plasma Membrane
   H2O + Galactosyl Glucosyl Ceramide → galactose + glucosylceramide pool  (extracellular)
   Genes: GLB1 Closed in the default model.

112. MAR00766, EC 3.2.1.23
   galactose + glucosylceramide pool → H2O + LacCer pool  (extracellular)
   Genes: LCT or GLB1L or GLB1
   Evidence: PMID 12133002, 4475632, 5810070 Closed in the default model.

113. Beta-Glucosidase, Plasma Membrane (Gba2)
   glucosylceramide pool + H2O → glucose + ceramide pool  (extracellular)
   Genes: GBA2 Closed in the default model.

114. Sphingomyelin Synthase 2
   PC-LD pool + ceramide pool → SM pool + 1,2-diacylglycerol-LD-PC pool  (extracellular)
   Genes: SGMS2 Closed in the default model.

115. Alpha-N-Acetylneuraminate Alpha-2, 8-Sialyltransferase
   GM3 + CMP-N-acetylneuraminate → CMP + H+ + GD3  (extracellular)
   Genes: ST8SIA4 Closed in the default model.

116. Sialidase, Plasma Membrane (Neu3)
   H2O + GD3 → N-acetylneuraminate + GM3  (extracellular)
   Genes: NEU3 Closed in the default model.

117. MAR00735, EC 2.7.8.27
   ceramide pool + PC-LD pool → SM pool + 1,2-diacylglycerol-LD-PC pool  (Golgi apparatus)
   Genes: SGMS2 or SGMS1
   Evidence: PMID 17449912, 14976195, 14685263, 4339164, 4817756 Closed in the default model.

118. MAR08242, EC 3.1.4.12
   H2O + SM pool → ceramide pool + H+ + phosphocholine  (Golgi apparatus)
   Genes: SMPD3 Closed in the default model.

119. Sphingomyelin Synthase
   ceramide pool + PC-LD pool → SM pool + 1,2-diacylglycerol-LD-PC pool  (nucleus) Closed in the default model.

120. Neutral Sphingomyelinase
   H2O + SM pool → H+ + ceramide pool + phosphocholine  (nucleus)
   Genes: SMPD3 Closed in the default model.